ppGpp biosynthesis in an organism or community that the file does not name
Subsystem of L_lactis_NZ9000 (DriesClose/Validation-PaRMMoSaHN), a genome-scale metabolic model of an organism or community that the file does not name. It holds 16 reactions and 3 genes.

reaction | equation | compartment | EC | gene rule | PMID
ATP:2'-deoxy-5-hydroxymethylcytidine-5'-diphosphate phosphotransferase | ATP + 2'-Deoxy-5-hydroxymethylcytidine-5'-diphosphate <-> ADP + 2'-Deoxy-5-hydroxymethylcytidine-5'-triphosphate | cytosol | 2.7.4.6 | KDHFCO_12245 | -
ATP:UDP phosphotransferase | ATP + UDP <-> ADP + UTP | cytosol | 2.7.4.6 | KDHFCO_12245 | -
ATP:GDP phosphotransferase | ATP + GDP <-> ADP + GTP | cytosol | 2.7.4.6 | KDHFCO_12245 | -
ATP:nucleoside-diphosphate phosphotransferase | ATP + NDP <-> ADP + NTP | cytosol | 2.7.4.6 | KDHFCO_12245 | -
ATP:GTP 3'-diphosphotransferase | ATP + GTP -> 2 H+ + AMP + Guanosine 5'-triphosphate,3'-diphosphate | cytosol | 2.7.6.5 | KDHFCO_00600 or KDHFCO_02015 | -
Guanosine 3'-diphosphate 5'-triphosphate 5'-phosphohydrolase | H2O + Guanosine 5'-triphosphate,3'-diphosphate -> Phosphate + H+ + Guanosine 3',5'-bis(diphosphate) | cytosol | 3.6.1.40 | - | -
guanosine-3',5'-bis(diphosphate) 3'-diphosphohydrolase | H2O + Guanosine 3',5'-bis(diphosphate) -> PPi + GDP | cytosol | 3.1.7.2 | KDHFCO_00600 | -
ATP:CDP phosphotransferase | ATP + CDP <-> ADP + CTP | cytosol | 2.7.4.6 | KDHFCO_12245 | -
ATP:IDP phosphotransferase | ATP + IDP <-> ADP + ITP | cytosol | 2.7.4.6 | KDHFCO_12245 | -
ATP:dADP phosphotransferase | ATP + dADP <-> ADP + dATP | cytosol | 2.7.4.6 | KDHFCO_12245 | -
ATP:dGDP phosphotransferase | ATP + dGDP <-> ADP + dGTP | cytosol | 2.7.4.6 | KDHFCO_12245 | -
ATP:dTDP phosphotransferase | ATP + dTDP <-> ADP + TTP | cytosol | 2.7.4.6 | KDHFCO_12245 | -
ATP:dCDP phosphotransferase | ATP + dCDP <-> ADP + dCTP | cytosol | 2.7.4.6 | KDHFCO_12245 | -
ATP:dUDP phosphotransferase | ATP + dUDP <-> ADP + dUTP | cytosol | 2.7.4.6 | KDHFCO_12245 | -
ATP:dIDP phosphotransferase | ATP + dIDP <-> ADP + dITP | cytosol | 2.7.4.6 | KDHFCO_12245 | -
GDP diphosphokinase | ATP + GDP -> 2 H+ + AMP + Guanosine 3',5'-bis(diphosphate) | cytosol | 2.7.6.5 | KDHFCO_00600 or KDHFCO_02015 | -